Cardiolipin Biosynthesis CL(i-13:0/a-17:0/a-17:0/i-17:0) (SMP0055974, PW056891)

Organism: Homo sapiens
Category: Metabolite Pathway / Disease

Description:
Cardiolipin (CL) is an important component of the inner mitochondrial membrane where it constitutes about 20% of the total lipid composition. It is essential for the optimal function of numerous enzymes that are involved in mitochondrial energy metabolism. (Wikipedia) Cardiolipin biosynthesis occurs mainly in the mitochondria, but there also exists an alternative synthesis route for CDP-diacylglycerol that takes place in the endoplasmic reticulum. This second route may supplement this pathway. All membrane-localized enzymes are coloured dark green in the image. First, dihydroxyacetone phosphate (or glycerone phosphate) from glycolysis is used by the cytosolic enzyme glycerol-3-phosphate dehydrogenase [NAD(+)] to synthesize sn-glycerol 3-phosphate. Second, the mitochondrial outer membrane enzyme glycerol-3-phosphate acyltransferase esterifies an acyl-group to the sn-1 position of sn-glycerol 3-phosphate to form 1-acyl-sn-glycerol 3-phosphate (lysophosphatidic acid or LPA). Third, the enzyme 1-acyl-sn-glycerol-3-phosphate acyltransferase converts LPA into phosphatidic acid (PA or 1,2-diacyl-sn-glycerol 3-phosphate) by esterifying an acyl-group to the sn-2 position of the glycerol backbone. PA is then transferred to the inner mitochondrial membrane to continue cardiolipin synthesis. Fourth, magnesium-dependent phosphatidate cytidylyltransferase catalyzes the conversion of PA into CDP-diacylglycerol. Fifth, CDP-diacylglycerol--glycerol-3-phosphate 3-phosphatidyltransferase synthesizes phosphatidylglycerophosphate (PGP). Sixth, phosphatidylglycerophosphatase and protein-tyrosine phosphatase dephosphorylates PGP to form phosphatidylglycerol (PG). Last, cardiolipin synthase catalyzes the synthesis of cardiolipin by transferring a phosphatidyl group from a second CDP-diacylglycerol to PG. It requires a divalent metal cation cofactor. Newly synthesized cardiolipins undergo remodeling, a process carried out by the enzyme tafazzin. A mutated tafazzin gene disrupts this post-synthetic remodeling and causes Barth syndrome (BTHS), an X-linked human disease (PMID: 16973164). BTHS patients seem to lack acyl specificity and consequently, many potential cardiolipin species can exist (PMID: 16226238).

Steps:
1. NADH + Dihydroxyacetone phosphate + Hydrogen Ion => NAD + Glycerol 3-phosphate; enzyme: Glycerol-3-phosphate dehydrogenase [NAD(+)], cytoplasmic (GPD1)
2. Isotridecanoyl-CoA + Glycerol 3-phosphate => Coenzyme A + LPA(i-13:0/0:0); enzyme: Glycerol-3-phosphate acyltransferase 1, mitochondrial (GPAM)
3. Anteisoheptadecanoyl-CoA + LPA(i-13:0/0:0) => Coenzyme A + PA(i-13:0/a-17:0); enzyme: 1-acyl-sn-glycerol-3-phosphate acyltransferase epsilon (AGPAT5)
4. Cytidine triphosphate + PA(i-13:0/a-17:0) => CDP-DG(i-13:0/a-17:0) + Pyrophosphate; enzyme: Phosphatidate cytidylyltransferase 2 (CDS2); EC 2.7.7.41
5. CDP-DG(i-13:0/a-17:0) + Glycerol 3-phosphate => Cytidine monophosphate + PGP(i-13:0/a-17:0); enzyme: CDP-diacylglycerol--glycerol-3-phosphate 3-phosphatidyltransferase, mitochondrial (PGS1); EC 2.7.8.5
6. Water + PGP(i-13:0/a-17:0) => PG(i-13:0/a-17:0) + Phosphate; enzyme: Phosphatidylglycerophosphatase and protein-tyrosine phosphatase 1 (PTPMT1)
7. CDP-DG(a-17:0/i-17:0) + PG(i-13:0/a-17:0) => Cytidine monophosphate + CL(i-13:0/a-17:0/a-17:0/i-17:0); enzyme: Cardiolipin synthase (CRLS1)

Linked pathways:
Glycolysis via Dihydroxyacetone phosphate

Proteins:
Phosphatidate cytidylyltransferase 2 (CDS2, O95674); Cardiolipin synthase (CRLS1, Q9UJA2); CDP-diacylglycerol--glycerol-3-phosphate 3-phosphatidyltransferase, mitochondrial (PGS1, Q32NB8); Glycerol-3-phosphate acyltransferase 1, mitochondrial (GPAM, Q9HCL2); Glycerol-3-phosphate dehydrogenase [NAD(+)], cytoplasmic (GPD1, P21695); Phosphatidylglycerophosphatase and protein-tyrosine phosphatase 1 (PTPMT1, Q8WUK0); 1-acyl-sn-glycerol-3-phosphate acyltransferase epsilon (AGPAT5, Q9NUQ2)

Metabolites:
Anteisoheptadecanoyl-CoA; CDP-DG(a-17:0/i-17:0); CDP-DG(i-13:0/a-17:0); CL(i-13:0/a-17:0/a-17:0/i-17:0); Coenzyme A; Cytidine monophosphate; Cytidine triphosphate; Dihydroxyacetone phosphate; Glycerol 3-phosphate; Hydrogen Ion; Isotridecanoyl-CoA; LPA(i-13:0/0:0); NAD; NADH; PA(i-13:0/a-17:0); PG(i-13:0/a-17:0); PGP(i-13:0/a-17:0); Phosphate; Pyrophosphate; Water

References:
PMID 16678169, PMID 21173190, PMID 22409430, PMID 18238778, PMID 16460752, PMID 24549054, PMID 7772607, PMID 14702039, PMID 17974005